Carbon metabolism - Xanthomonas vasicola pv. vasculorum
KEGG pathway xva01200
Organism: Xanthomonas vasicola pv. vasculorum (Prokaryotes > Bacteria > other Gammaproteobacteria > Xanthomonas)
Derived from the reference map by orthology, which does not show that the pathway is active here.
Class: Pathway map

[Pentose phosphate pathway (Pentose phosphate cycle) (module M00004, complete in this genome)]
1. beta-D-Glucose 6-phosphate => D-Glucono-1,5-lactone 6-phosphate. beta-D-Glucose 6-phosphate + NADP+ <=> D-Glucono-1,5-lactone 6-phosphate + NADPH + H+ (R02736, EC 1.1.1.363, 1.1.1.49). Catalysed by glucose-6-phosphate 1-dehydrogenase: zwf (C7V42_11160), C7V42_20865. Alternatively: beta-D-Glucose 6-phosphate + NAD+ <=> D-Glucono-1,5-lactone 6-phosphate + NADH + H+ (R10907, EC 1.1.1.363). Catalysed by glucose-6-phosphate 1-dehydrogenase: zwf, C7V42_20865.
2. D-Glucono-1,5-lactone 6-phosphate => 6-Phospho-D-gluconate. D-Glucono-1,5-lactone 6-phosphate + H2O <=> 6-Phospho-D-gluconate (R02035, EC 3.1.1.31). Catalysed by 6-phosphogluconolactonase: pgl (C7V42_11150).
3. 6-Phospho-D-gluconate => D-Ribulose 5-phosphate. 6-Phospho-D-gluconate + NADP+ <=> D-Ribulose 5-phosphate + CO2 + NADPH + H+ (R01528, EC 1.1.1.44). Catalysed by 6-phosphogluconate dehydrogenase: gnd (C7V42_03710). Alternatively: 6-Phospho-D-gluconate + NAD+ <=> D-Ribulose 5-phosphate + CO2 + NADH + H+ (R10221, EC 1.1.1.343). Catalysed by 6-phosphogluconate dehydrogenase: gnd.
4. D-Ribulose 5-phosphate <=> D-Xylulose 5-phosphate (R01529, EC 5.1.3.1). Catalysed by ribulose-phosphate 3-epimerase: C7V42_02465.
5. From the product of step 3: D-Ribulose 5-phosphate <=> D-Ribose 5-phosphate. D-Ribose 5-phosphate <=> D-Ribulose 5-phosphate (R01056, EC 5.3.1.6). Catalysed by ribose 5-phosphate isomerase A: C7V42_17575; ribose 5-phosphate isomerase B: C7V42_00630.
6. D-Ribose 5-phosphate + D-Xylulose 5-phosphate <=> Sedoheptulose 7-phosphate + D-Glyceraldehyde 3-phosphate. Sedoheptulose 7-phosphate + D-Glyceraldehyde 3-phosphate <=> D-Ribose 5-phosphate + D-Xylulose 5-phosphate (R01641, EC 2.2.1.1). Catalysed by transketolase: tkt (C7V42_17375).
7. Sedoheptulose 7-phosphate + D-Glyceraldehyde 3-phosphate <=> D-Erythrose 4-phosphate + D-Fructose 6-phosphate (R08575, EC 2.2.1.2). Catalysed by transaldolase: C7V42_04890.
8. D-Erythrose 4-phosphate + D-Xylulose 5-phosphate <=> D-Fructose 6-phosphate + D-Glyceraldehyde 3-phosphate. D-Fructose 6-phosphate + D-Glyceraldehyde 3-phosphate <=> D-Erythrose 4-phosphate + D-Xylulose 5-phosphate (R01067, EC 2.2.1.1). Catalysed by transketolase: tkt.
9. D-Fructose 6-phosphate <=> alpha-D-Glucose 6-phosphate. alpha-D-Glucose 6-phosphate <=> D-Fructose 6-phosphate (R13199, EC 5.3.1.9). Catalysed by glucose-6-phosphate isomerase: C7V42_13015.
10. alpha-D-Glucose 6-phosphate <=> beta-D-Glucose 6-phosphate (R02739, EC 5.3.1.9). Catalysed by glucose-6-phosphate isomerase: C7V42_13015.

[Glycolysis (Embden-Meyerhof pathway), glucose => pyruvate (module M00001, complete in this genome)]
1. alpha-D-Glucose => alpha-D-Glucose 6-phosphate. ATP + alpha-D-Glucose <=> ADP + alpha-D-Glucose 6-phosphate (R01786, EC 2.7.1.2). Catalysed by glucokinase: C7V42_11155, C7V42_15645, C7V42_15965.
2. alpha-D-Glucose 6-phosphate <=> D-Fructose 6-phosphate. Reaction R13199 (C7V42_13015), as in step 9 of module M00004.
3. D-Fructose 6-phosphate => D-Fructose 1,6-bisphosphate. ATP + D-Fructose 6-phosphate <=> ADP + D-Fructose 1,6-bisphosphate (R00756, EC 2.7.1.11). Catalysed by ATP-dependent phosphofructokinase / diphosphate-dependent phosphofructokinase: C7V42_17715.
4. D-Fructose 1,6-bisphosphate <=> Glycerone phosphate + D-Glyceraldehyde 3-phosphate (R01068, EC 4.1.2.13). Catalysed by fructose-bisphosphate aldolase, class I: C7V42_17220.
5. Glycerone phosphate <=> D-Glyceraldehyde 3-phosphate. D-Glyceraldehyde 3-phosphate <=> Glycerone phosphate (R01015, EC 5.3.1.1). Catalysed by triosephosphate isomerase (TIM): C7V42_13765.
6. D-Glyceraldehyde 3-phosphate <=> 3-Phospho-D-glyceroyl phosphate. D-Glyceraldehyde 3-phosphate + Orthophosphate + NAD+ <=> 3-Phospho-D-glyceroyl phosphate + NADH + H+ (R01061, EC 1.2.1.12). Catalysed by glyceraldehyde 3-phosphate dehydrogenase (phosphorylating): gap (C7V42_17265).
7. 3-Phospho-D-glyceroyl phosphate <=> 3-Phospho-D-glycerate. ATP + 3-Phospho-D-glycerate <=> ADP + 3-Phospho-D-glyceroyl phosphate (R01512, EC 2.7.2.3). Catalysed by phosphoglycerate kinase: pgk (C7V42_17240).
8. 3-Phospho-D-glycerate <=> 2-Phospho-D-glycerate. 2-Phospho-D-glycerate <=> 3-Phospho-D-glycerate (R01518, EC 5.4.2.11). Catalysed by 2,3-bisphosphoglycerate-dependent phosphoglycerate mutase: C7V42_14725.
9. 2-Phospho-D-glycerate <=> Phosphoenolpyruvate. 2-Phospho-D-glycerate <=> Phosphoenolpyruvate + H2O (R00658, EC 4.2.1.11). Catalysed by enolase 1/2/3: C7V42_13390.
10. Phosphoenolpyruvate => Pyruvate. ATP + Pyruvate <=> ADP + Phosphoenolpyruvate (R00200, EC 2.7.1.40). Catalysed by pyruvate kinase: pyk (C7V42_17230).

[Citrate cycle (TCA cycle, Krebs cycle) (module M00009, complete in this genome)]
1. Acetyl-CoA + Oxaloacetate <=> Citrate. Citrate + CoA <=> Acetyl-CoA + H2O + Oxaloacetate (R00351, EC 2.3.3.1, 2.3.3.5). Catalysed by citrate synthase: gltA (C7V42_17455); 2-methylcitrate synthase: C7V42_06005.
2. Citrate => Isocitrate. Citrate <=> cis-Aconitate + H2O (R01325, EC 4.2.1.3). Catalysed by aconitate hydratase 2 / 2-methylisocitrate dehydratase: acnB (C7V42_12545); aconitate hydratase A / 2-methylisocitrate dehydratase: acnA (C7V42_12560). Then: Isocitrate <=> cis-Aconitate + H2O (R01900, EC 4.2.1.3). Catalysed by aconitate hydratase 2 / 2-methylisocitrate dehydratase: acnB; aconitate hydratase A / 2-methylisocitrate dehydratase: acnA. Alternatively: Citrate <=> Isocitrate (R01324, EC 4.2.1.3). Catalysed by aconitate hydratase 2 / 2-methylisocitrate dehydratase: acnB; aconitate hydratase A / 2-methylisocitrate dehydratase: acnA.
3. Isocitrate => 2-Oxoglutarate. Isocitrate + NADP+ <=> Oxalosuccinate + NADPH + H+ (R01899, EC 1.1.1.42). Catalysed by isocitrate dehydrogenase: C7V42_19710. Then: Oxalosuccinate <=> 2-Oxoglutarate + CO2 (R00268, EC 1.1.1.42). Catalysed by isocitrate dehydrogenase: C7V42_19710. Alternatively: Isocitrate + NADP+ <=> 2-Oxoglutarate + CO2 + NADPH + H+ (R00267, EC 1.1.1.42). Catalysed by isocitrate dehydrogenase: C7V42_19710. Alternatively: Isocitrate + NAD+ <=> 2-Oxoglutarate + CO2 + NADH + H+ (R00709, EC 1.1.1.41). Catalysed by isocitrate dehydrogenase (NAD+): C7V42_05655.
4. 2-Oxoglutarate + Enzyme N6-(lipoyl)lysine => [Dihydrolipoyllysine-residue succinyltransferase] S-succinyldihydrolipoyllysine. 2-Oxoglutarate + Thiamin diphosphate <=> 3-Carboxy-1-hydroxypropyl-ThPP + CO2 (R00621, EC 1.2.4.2). Catalysed by 2-oxoglutarate dehydrogenase E1 component: sucA (C7V42_08305). Then: 3-Carboxy-1-hydroxypropyl-ThPP + Enzyme N6-(lipoyl)lysine <=> [Dihydrolipoyllysine-residue succinyltransferase] S-succinyldihydrolipoyllysine + Thiamin diphosphate (R03316, EC 1.2.4.2). Catalysed by 2-oxoglutarate dehydrogenase E1 component: sucA. Alternatively: 2-Oxoglutarate + Enzyme N6-(lipoyl)lysine <=> [Dihydrolipoyllysine-residue succinyltransferase] S-succinyldihydrolipoyllysine + CO2 (R01700, EC 1.2.4.2). Catalysed by 2-oxoglutarate dehydrogenase E1 component: sucA.
5. [Dihydrolipoyllysine-residue succinyltransferase] S-succinyldihydrolipoyllysine => Succinyl-CoA + Enzyme N6-(dihydrolipoyl)lysine. Succinyl-CoA + Enzyme N6-(dihydrolipoyl)lysine <=> CoA + [Dihydrolipoyllysine-residue succinyltransferase] S-succinyldihydrolipoyllysine (R02570, EC 2.3.1.61). Catalysed by 2-oxoglutarate dehydrogenase E2 component (dihydrolipoamide succinyltransferase): sucB (C7V42_08300).
6. Enzyme N6-(dihydrolipoyl)lysine => Enzyme N6-(lipoyl)lysine. Enzyme N6-(dihydrolipoyl)lysine + NAD+ <=> Enzyme N6-(lipoyl)lysine + NADH + H+ (R07618, EC 1.8.1.4). Catalysed by dihydrolipoyl dehydrogenase: lpdA (C7V42_08295), lpdA (C7V42_18750).
7. Succinyl-CoA <=> Succinate. ATP + Succinate + CoA <=> ADP + Orthophosphate + Succinyl-CoA (R00405, EC 6.2.1.5). Catalysed by succinyl-CoA synthetase alpha subunit: C7V42_16550; succinyl-CoA synthetase beta subunit: C7V42_16555.
8. Succinate <=> Fumarate. Quinone + Succinate <=> Hydroquinone + Fumarate (R02164, EC 1.3.5.1). Catalysed by succinate dehydrogenase flavoprotein subunit: C7V42_11195; succinate dehydrogenase iron-sulfur subunit: C7V42_11205; succinate dehydrogenase cytochrome b subunit: sdhC (C7V42_11185); succinate dehydrogenase membrane anchor subunit: sdhD (C7V42_11190).
9. Fumarate <=> (S)-Malate. (S)-Malate <=> Fumarate + H2O (R01082, EC 4.2.1.2). Catalysed by fumarate hydratase, class I: C7V42_07970; fumarate hydratase, class II: aspA (C7V42_08350).
10. (S)-Malate <=> Oxaloacetate. (S)-Malate + NAD+ <=> Oxaloacetate + NADH + H+ (R00342, EC 1.1.1.37). Catalysed by malate dehydrogenase: C7V42_05445.

[Methylcitrate cycle (module M00982, complete in this genome)]
1. Oxaloacetate + Propanoyl-CoA <=> 2-Methylcitrate. 2-Methylcitrate + CoA <=> Propanoyl-CoA + Oxaloacetate + H2O (R00931, EC 2.3.3.5). Catalysed by 2-methylcitrate synthase: C7V42_06005.
2. 2-Methylcitrate => 2-Methyl-trans-aconitate. 2-Methylcitrate <=> 2-Methyl-trans-aconitate + H2O (R11263, EC 4.2.1.117). Catalysed by 2-methylcitrate dehydratase (2-methyl-trans-aconitate forming): acnD (C7V42_06010).
3. 2-Methyl-trans-aconitate <=> (Z)-But-2-ene-1,2,3-tricarboxylate (R11264, EC 5.3.3.-). Catalysed by 2-methylaconitate isomerase: prpF (C7V42_06020).
4. (Z)-But-2-ene-1,2,3-tricarboxylate <=> (2S,3R)-3-Hydroxybutane-1,2,3-tricarboxylate. (2S,3R)-3-Hydroxybutane-1,2,3-tricarboxylate <=> (Z)-But-2-ene-1,2,3-tricarboxylate + H2O (R04425, EC 4.2.1.99). Catalysed by aconitate hydratase 2 / 2-methylisocitrate dehydratase: acnB; aconitate hydratase A / 2-methylisocitrate dehydratase: acnA.
5. (2S,3R)-3-Hydroxybutane-1,2,3-tricarboxylate <=> Succinate. (2S,3R)-3-Hydroxybutane-1,2,3-tricarboxylate <=> Pyruvate + Succinate (R00409, EC 4.1.3.30). Catalysed by isocitrate/methylisocitrate lyase: C7V42_01135; methylisocitrate lyase: C7V42_05995.
6. Succinate <=> Fumarate. Reaction R02164 (C7V42_11195, C7V42_11205, sdhC, sdhD), as in step 8 of module M00009.
7. Fumarate <=> (S)-Malate. Reaction R01082 (C7V42_07970, aspA), as in step 9 of module M00009.
8. (S)-Malate <=> Oxaloacetate. Reaction R00342 (C7V42_05445), as in step 10 of module M00009.

[Glyoxylate cycle (module M00012, complete in this genome)]
1. Acetyl-CoA + Oxaloacetate <=> Citrate. Reaction R00351 (gltA, C7V42_06005), as in step 1 of module M00009.
2. Citrate => cis-Aconitate. Reaction R01325 (acnB, acnA), as in step 2 of module M00009.
3. cis-Aconitate => Isocitrate. Reaction R01900 (acnB, acnA), as in step 2 of module M00009.
4. Isocitrate => Glyoxylate. Isocitrate <=> Succinate + Glyoxylate (R00479, EC 4.1.3.1). Catalysed by isocitrate/methylisocitrate lyase: C7V42_01135.
5. Acetyl-CoA + Glyoxylate <=> (S)-Malate. (S)-Malate + CoA <=> Acetyl-CoA + H2O + Glyoxylate (R00472, EC 2.3.3.9). Catalysed by malate synthase: C7V42_01130.
6. (S)-Malate <=> Oxaloacetate. Reaction R00342 (C7V42_05445), as in step 10 of module M00009.

[Entner-Doudoroff pathway, glucose-6P => glyceraldehyde-3P + pyruvate (module M00008, complete in this genome)]
1. beta-D-Glucose 6-phosphate => D-Glucono-1,5-lactone 6-phosphate. Reaction R02736 (zwf, C7V42_20865), as in step 1 of module M00004.
2. D-Glucono-1,5-lactone 6-phosphate => 6-Phospho-D-gluconate. Reaction R02035 (pgl), as in step 2 of module M00004.
3. 6-Phospho-D-gluconate => 2-Dehydro-3-deoxy-6-phospho-D-gluconate. 6-Phospho-D-gluconate <=> 2-Dehydro-3-deoxy-6-phospho-D-gluconate + H2O (R02036, EC 4.2.1.12). Catalysed by phosphogluconate dehydratase: C7V42_11145.
4. 2-Dehydro-3-deoxy-6-phospho-D-gluconate <=> D-Glyceraldehyde 3-phosphate + Pyruvate (R05605, EC 4.1.2.14). Catalysed by 2-dehydro-3-deoxyphosphogluconate aldolase / (4S)-4-hydroxy-2-oxoglutarate aldolase: C7V42_11140.

[Glycine cleavage system (module M00621, complete in this genome)]
1. Glycine + Lipoylprotein <=> [Protein]-S8-aminomethyldihydrolipoyllysine + CO2 (R03425, EC 1.4.4.2). Catalysed by glycine cleavage system P protein (glycine dehydrogenase): gcvP (C7V42_06560).
2. [Protein]-S8-aminomethyldihydrolipoyllysine + Tetrahydrofolate <=> Dihydrolipoylprotein + 5,10-Methylenetetrahydrofolate + Ammonia (R04125, EC 2.1.2.10). Catalysed by glycine cleavage system T protein (aminomethyltransferase): gcvT (C7V42_15605).
3. Dihydrolipoylprotein => Lipoylprotein. Dihydrolipoylprotein + NAD+ <=> Lipoylprotein + NADH + H+ (R03815, EC 1.8.1.4). Catalysed by dihydrolipoyl dehydrogenase: lpdA.
4. From the substrate of step 2: Glycine + Tetrahydrofolate => Ammonia + 5,10-Methylenetetrahydrofolate. Glycine + Tetrahydrofolate + NAD+ <=> 5,10-Methylenetetrahydrofolate + Ammonia + CO2 + NADH + H+ (R01221, EC 1.4.1.27). Catalysed by glycine cleavage system P protein (glycine dehydrogenase): gcvP; dihydrolipoyl dehydrogenase: lpdA; glycine cleavage system T protein (aminomethyltransferase): gcvT; glycine cleavage system H protein: gcvH (C7V42_15600).

[Reductive pentose phosphate cycle (Calvin cycle) (module M00165, partly present)]
1. CO2 + D-Ribulose 1,5-bisphosphate => 3-Phospho-D-glycerate. Reaction R00024. No gene is listed for this step.
2. 3-Phospho-D-glycerate <=> 3-Phospho-D-glyceroyl phosphate. Reaction R01512 (pgk), as in step 7 of module M00001.
3. 3-Phospho-D-glyceroyl phosphate <=> D-Glyceraldehyde 3-phosphate. Reaction R01061 (gap), as in step 6 of module M00001.
4. D-Glyceraldehyde 3-phosphate <=> Glycerone phosphate. Reaction R01015 (C7V42_13765), as in step 5 of module M00001.
5. D-Glyceraldehyde 3-phosphate + Glycerone phosphate <=> D-Fructose 1,6-bisphosphate. Reaction R01068 (C7V42_17220), as in step 4 of module M00001.
6. D-Fructose 1,6-bisphosphate => D-Fructose 6-phosphate. D-Fructose 1,6-bisphosphate + H2O <=> D-Fructose 6-phosphate + Orthophosphate (R00762, EC 3.1.3.11). Catalysed by fructose-1,6-bisphosphatase I: C7V42_00370.
7. D-Fructose 6-phosphate + D-Glyceraldehyde 3-phosphate <=> D-Erythrose 4-phosphate + D-Xylulose 5-phosphate. Reaction R01067 (tkt), as in step 8 of module M00004.
8. D-Erythrose 4-phosphate + Glycerone phosphate => Sedoheptulose 1,7-bisphosphate. Sedoheptulose 1,7-bisphosphate <=> Glycerone phosphate + D-Erythrose 4-phosphate (R01829, EC 4.1.2.13). Catalysed by fructose-bisphosphate aldolase, class I: C7V42_17220.
9. From the product of step 7: D-Erythrose 4-phosphate + D-Fructose 6-phosphate <=> Sedoheptulose 7-phosphate + D-Glyceraldehyde 3-phosphate. Reaction R08575 (C7V42_04890), as in step 7 of module M00004.
10. From the product of step 8: Sedoheptulose 1,7-bisphosphate => Sedoheptulose 7-phosphate. Reaction R01845. No gene is listed for this step.
11. Sedoheptulose 7-phosphate + D-Glyceraldehyde 3-phosphate <=> D-Ribose 5-phosphate + D-Xylulose 5-phosphate. Reaction R01641 (tkt), as in step 6 of module M00004.
12. D-Ribose 5-phosphate <=> D-Ribulose 5-phosphate. Reaction R01056 (C7V42_17575, C7V42_00630), as in step 5 of module M00004.
13. From the product of step 11: D-Xylulose 5-phosphate <=> D-Ribulose 5-phosphate. Reaction R01529 (C7V42_02465), as in step 4 of module M00004.
14. D-Ribulose 5-phosphate => D-Ribulose 1,5-bisphosphate. Reaction R01523. No gene is listed for this step.

[Serine biosynthesis, glycerate-3P => serine (module M00020, partly present)]
1. 3-Phospho-D-glycerate => 3-Phosphonooxypyruvate. 3-Phospho-D-glycerate + NAD+ <=> 3-Phosphonooxypyruvate + NADH + H+ (R01513, EC 1.1.1.95). Catalysed by D-3-phosphoglycerate dehydrogenase / 2-oxoglutarate reductase: C7V42_00100, C7V42_12750.
2. 3-Phosphonooxypyruvate => O-Phospho-L-serine. O-Phospho-L-serine + 2-Oxoglutarate <=> 3-Phosphonooxypyruvate + L-Glutamate (R04173, EC 2.6.1.52). Catalysed by phosphoserine aminotransferase: C7V42_08865.
3. O-Phospho-L-serine => L-Serine. Reaction R00582. No gene is listed for this step.

[C4-dicarboxylic acid cycle, NADP - malic enzyme type (module M00172, partly present)]
1. Phosphoenolpyruvate => Oxaloacetate. Orthophosphate + Oxaloacetate <=> H2O + Phosphoenolpyruvate + CO2 (R00345, EC 4.1.1.31). Catalysed by phosphoenolpyruvate carboxylase: C7V42_04480.
2. Oxaloacetate <=> (S)-Malate. Reaction R00343. No gene is listed for this step.
3. (S)-Malate <=> Pyruvate + CO2. (S)-Malate + NADP+ <=> Pyruvate + CO2 + NADPH + H+ (R00216, EC 1.1.1.40). Catalysed by malate dehydrogenase (oxaloacetate-decarboxylating)(NADP+): C7V42_17935.
4. Pyruvate => Phosphoenolpyruvate. Reaction R00206. No gene is listed for this step.

[Further reactions]
  Acetyl-CoA => Malonyl-CoA. ATP + Acetyl-CoA + HCO3- <=> ADP + Orthophosphate + Malonyl-CoA (R00742, EC 6.4.1.2). Catalysed by acetyl-CoA carboxylase, biotin carboxylase subunit: accC (C7V42_02745); acetyl-CoA carboxylase carboxyl transferase subunit alpha: C7V42_07635; acetyl-CoA carboxylase carboxyl transferase subunit beta: C7V42_13820; acetyl-CoA carboxylase biotin carboxyl carrier protein: C7V42_02755.
  3-Hydroxypropionyl-CoA => Propenoyl-CoA. 3-Hydroxypropionyl-CoA <=> Propenoyl-CoA + H2O (R03045, EC 4.2.1.17). Catalysed by 3-hydroxyacyl-CoA dehydrogenase / enoyl-CoA hydratase / 3-hydroxybutyryl-CoA epimerase: C7V42_07140.
  Crotonoyl-CoA <=> (S)-3-Hydroxybutanoyl-CoA. (S)-3-Hydroxybutanoyl-CoA <=> Crotonoyl-CoA + H2O (R03026, EC 4.2.1.150, 4.2.1.17). Catalysed by short-chain-enoyl-CoA hydratase: C7V42_08570; 3-hydroxyacyl-CoA dehydrogenase / enoyl-CoA hydratase / 3-hydroxybutyryl-CoA epimerase: C7V42_07140.
  (S)-3-Hydroxybutanoyl-CoA <=> Acetoacetyl-CoA. (S)-3-Hydroxybutanoyl-CoA + NAD+ <=> Acetoacetyl-CoA + NADH + H+ (R01975, EC 1.1.1.35). Catalysed by 3-hydroxyacyl-CoA dehydrogenase / enoyl-CoA hydratase / 3-hydroxybutyryl-CoA epimerase: C7V42_07140; 3-hydroxyacyl-CoA dehydrogenase: C7V42_11875.
  Acetoacetyl-CoA <=> Acetyl-CoA. 2 Acetyl-CoA <=> CoA + Acetoacetyl-CoA (R00238, EC 2.3.1.9). Catalysed by acetyl-CoA C-acetyltransferase: C7V42_00885, C7V42_07305.
  Pyruvate => Phosphoenolpyruvate. ATP + Pyruvate + H2O <=> AMP + Phosphoenolpyruvate + Orthophosphate (R00199, EC 2.7.9.2). Catalysed by pyruvate, water dikinase: C7V42_11000.
  Acetoacetyl-CoA <=> (R)-3-Hydroxybutanoyl-CoA. (R)-3-Hydroxybutanoyl-CoA + NADP+ <=> Acetoacetyl-CoA + NADPH + H+ (R01977, EC 1.1.1.36). Catalysed by acetoacetyl-CoA reductase: C7V42_10160, C7V42_18030.
  Hydrogen peroxide => Oxygen. 2 Hydrogen peroxide <=> Oxygen + 2 H2O (R00009, EC 1.11.1.6). Catalysed by catalase: C7V42_06540, C7V42_20360, C7V42_20575.
  Glycine => L-Serine. 5,10-Methylenetetrahydrofolate + Glycine + H2O <=> Tetrahydrofolate + L-Serine (R00945, EC 2.1.2.1). Catalysed by glycine hydroxymethyltransferase: glyA (C7V42_04135).
  Acetate => Acetyl-CoA. ATP + Acetate + CoA <=> AMP + Diphosphate + Acetyl-CoA (R00235, EC 6.2.1.1). Catalysed by acetyl-CoA synthetase: acs (C7V42_21310).
  10-Formyltetrahydrofolate => 5,10-Methenyltetrahydrofolate. 5,10-Methenyltetrahydrofolate + H2O <=> 10-Formyltetrahydrofolate + H+ (R01655, EC 3.5.4.9). Catalysed by methylenetetrahydrofolate dehydrogenase (NADP+) / methenyltetrahydrofolate cyclohydrolase: C7V42_10725.
  5,10-Methenyltetrahydrofolate => 5,10-Methylenetetrahydrofolate. 5,10-Methylenetetrahydrofolate + NADP+ <=> 5,10-Methenyltetrahydrofolate + NADPH (R01220, EC 1.5.1.5). Catalysed by methylenetetrahydrofolate dehydrogenase (NADP+) / methenyltetrahydrofolate cyclohydrolase: C7V42_10725.
  5,10-Methylenetetrahydrofolate => 5-Methyltetrahydrofolate. 5-Methyltetrahydrofolate + NAD+ <=> 5,10-Methylenetetrahydrofolate + NADH + H+ (R07168, EC 1.5.1.54). Catalysed by methylenetetrahydrofolate reductase (NADH): C7V42_01575, metF (C7V42_04405).
  3-Oxopropanoate => Acetyl-CoA. 3-Oxopropanoate + CoA + NAD+ <=> Acetyl-CoA + CO2 + NADH + H+ (R00705, EC 1.2.1.18, 1.2.1.27). Catalysed by malonate-semialdehyde dehydrogenase (acetylating) / methylmalonate-semialdehyde dehydrogenase: mmsA (C7V42_07100).
  3-Oxopropanoate => Acetyl-CoA. 3-Oxopropanoate + CoA + NADP+ <=> Acetyl-CoA + CO2 + NADPH + H+ (R00706, EC 1.2.1.18). Catalysed by malonate-semialdehyde dehydrogenase (acetylating) / methylmalonate-semialdehyde dehydrogenase: mmsA.
  2-Dehydro-3-deoxy-D-gluconate => 2-Dehydro-3-deoxy-6-phospho-D-gluconate. ATP + 2-Dehydro-3-deoxy-D-gluconate <=> ADP + 2-Dehydro-3-deoxy-6-phospho-D-gluconate (R01541, EC 2.7.1.45). Catalysed by 2-dehydro-3-deoxygluconokinase: C7V42_00460.
  O-Acetyl-L-serine + Hydrogen sulfide => L-Cysteine. O-Acetyl-L-serine + Hydrogen sulfide <=> L-Cysteine + Acetate (R00897, EC 2.5.1.47). Catalysed by cysteine synthase: cysK (C7V42_17200), C7V42_18595.
  D-Ribose 5-phosphate <=> 5-Phospho-alpha-D-ribose 1-diphosphate. ATP + D-Ribose 5-phosphate <=> AMP + 5-Phospho-alpha-D-ribose 1-diphosphate (R01049, EC 2.7.6.1). Catalysed by ribose-phosphate pyrophosphokinase: C7V42_05135.
  Pyruvate => Acetyl-CoA. Pyruvate + CoA + NAD+ <=> Acetyl-CoA + CO2 + NADH + H+ (R00209, EC 1.2.1.104). Catalysed by pyruvate dehydrogenase E1 component: aceE (C7V42_03015); dihydrolipoyl dehydrogenase: lpdA; pyruvate dehydrogenase E2 component (dihydrolipoyllysine-residue acetyltransferase): C7V42_18760.
  Crotonoyl-CoA => Butanoyl-CoA. Butanoyl-CoA + NAD+ <=> Crotonoyl-CoA + NADH + H+ (R01171, EC 1.3.1.44). Catalysed by enoyl-[acyl-carrier protein] reductase / trans-2-enoyl-CoA reductase (NAD+): C7V42_00455.
  2-Oxoglutarate => Succinyl-CoA. 2-Oxoglutarate + CoA + NAD+ <=> Succinyl-CoA + CO2 + NADH + H+ (R08549, EC 1.2.1.105). Catalysed by 2-oxoglutarate dehydrogenase E1 component: sucA; dihydrolipoyl dehydrogenase: lpdA; 2-oxoglutarate dehydrogenase E2 component (dihydrolipoamide succinyltransferase): sucB.
  alpha-D-Glucose 6-phosphate <=> beta-D-Fructose 6-phosphate (R02740, EC 5.3.1.9). Catalysed by glucose-6-phosphate isomerase: C7V42_13015.
  L-Serine => Ammonia + Pyruvate. L-Serine <=> Pyruvate + Ammonia (R00220, EC 4.3.1.17, 4.3.1.19). Catalysed by L-serine dehydratase: C7V42_15480; threonine dehydratase: C7V42_01870, C7V42_17800.
  D-Gluconic acid => 6-Phospho-D-gluconate. ATP + D-Gluconic acid <=> ADP + 6-Phospho-D-gluconate (R01737, EC 2.7.1.12). Catalysed by gluconokinase: C7V42_21420.
  Formaldehyde => Formate. S-Formylglutathione + H2O <=> Formate + Glutathione (R00527, EC 3.1.2.12). Catalysed by S-formylglutathione hydrolase: fghA (C7V42_18170).
  Formaldehyde => Formate. Glutathione + Formaldehyde <=> S-(Hydroxymethyl)glutathione (R06982, EC 4.4.1.22). Catalysed by S-(hydroxymethyl)glutathione synthase: gfa (C7V42_18175).
  Formaldehyde => Formate. S-(Hydroxymethyl)glutathione + NAD+ <=> S-Formylglutathione + NADH + H+ (R06983, EC 1.1.1.284). Catalysed by S-(hydroxymethyl)glutathione dehydrogenase / alcohol dehydrogenase: C7V42_18180.
  D-Glucono-1,5-lactone => D-Gluconic acid. D-Glucono-1,5-lactone + H2O <=> D-Gluconic acid (R01519, EC 3.1.1.17). Catalysed by gluconolactonase: C7V42_02835, C7V42_04800, C7V42_21680.

[Modules complete in this genome]
  Citrate cycle, first carbon oxidation, oxaloacetate => 2-oxoglutarate (M00010)
  Citrate cycle, second carbon oxidation, 2-oxoglutarate => oxaloacetate (M00011)
  Glyoxylate cycle (M00012)
  Glycolysis, core module involving three-carbon compounds (M00002)
  Pentose phosphate pathway (Pentose phosphate cycle) (M00004)
  PRPP biosynthesis, ribose-5P => PRPP (M00005)
  Pentose phosphate pathway, oxidative phase, glucose-6P => ribulose-5P (M00006)
  Glycolysis (Embden-Meyerhof pathway), glucose => pyruvate (M00001)
  Pentose phosphate pathway, non-oxidative phase, fructose-6P => ribose-5P (M00007)
  Entner-Doudoroff pathway, glucose-6P => glyceraldehyde-3P + pyruvate (M00008)
  Citrate cycle (TCA cycle, Krebs cycle) (M00009)
  Glycine cleavage system (M00621)
  CAM (Crassulacean acid metabolism), dark (M00168)
  Pyruvate oxidation, pyruvate => acetyl-CoA (M00307)
  Methylcitrate cycle (M00982)
